One subsystem of 1316412.3 (emmamglass/PATHGENN), a genome-scale metabolic model of Streptococcus sp. HSISS3: 7 reactions and 8 genes.
The model file names no subsystems; reactions are grouped by the subsystem or pathway that their identifiers have in BiGG, VMH, KEGG or MetaCyc, so a group may be only a fragment of its pathway.
Gene identifiers with a prefix, such as ene:ENT_01630, appear to be sequence matches in KEGG and can belong to other species.

reaction | equation | compartment | EC | gene rule | PMID
primary_alcohol:NAD+ oxidoreductase | 1-Alcohol + NAD ⇌ RCHO + NADH + H+ | cytosol | 1.1.1.1, 1.1.1.71 | ene:ENT_01630 or ste:STER_0949 or ssr:SALIVB_2019 or seqi:A6J79_02320 or ssah:HSISS4_01053 | -
Butanoyl-CoA:oxygen 2-oxidoreductase | Butyryl-CoA + FAD ⇌ Crotonyl-CoA + FADH2 | cytosol | 1.3.3.6, 1.3.8.1, 1.3.99.- | ppj:RK21_01261 | -
Probable Enoyl-Coa Hydratase/Isomerase | H2O + Crotonyl-CoA ⇌ (S)-3-Hydroxybutyryl-CoA | cytosol | 4.2.1.-, 4.2.1.17, 4.2.1.55 | dex:HWD60_13890 | -
Lauroyl-CoA:(acceptor) 2,3-oxidoreductase | (2E)-Dodecenoyl-CoA + FADH2 → Lauroyl-CoA + FAD | cytosol | 1.3.3.6, 1.3.99.-, 1.3.99.13 | ppj:RK21_01261 | -
Octanoyl-CoA:oxygen 2-oxidoreductase | (2E)-Octenoyl-CoA + FADH2 → Octanoyl-CoA + FAD | cytosol | 1.3.3.6, 1.3.99.-, 1.3.99.13 | ppj:RK21_01261 | -
Decanoyl-CoA:(acceptor) 2,3-oxidoreductase | (2E)-Decenoyl-CoA + FADH2 → Decanoyl-CoA + FAD | cytosol | 1.3.3.6, 1.3.99.-, 1.3.99.13 | ppj:RK21_01261 | -
Acetyl-Coa C-Acyltransferase, Putative / 3-Ketoacyl-Coa Thiolase, Putative | 2 Acetyl-CoA ⇌ CoA + Acetoacetyl-CoA | cytosol | 2.3.1.9 | sez:Sez_1399 | -

Subsystem: Fatty Acid Degradation